Lachnospiraceae_bacterium_JC7_SEED_model (LuisSoares/MMinte): Thiamine metabolism
Organism: Lachnospiraceae bacterium JC7
7 reactions and 7 genes.
The model file names no subsystems; reactions are grouped by the subsystem or pathway that their identifiers have in BiGG, VMH, KEGG or MetaCyc, so a group may be only a fragment of its pathway.

- ATP + Toxopyrimidine <-> ADP + H+ + 4-Amino-5-phosphomethyl-2-methylpyrimidine in the cytosol_0. ATP:4-amino-5-hydroxymethyl-2-methylpyrimidine 5-phosphotransferase (EC 2.7.1.49), encoded by fig|1165092.3.peg.2148.
- ATP + H+ + 4-Amino-5-phosphomethyl-2-methylpyrimidine <-> ADP + 4-Amino-2-methyl-5-diphosphomethylpyrimidine in the cytosol_0. ATP:4-amino-2-methyl-5-phosphomethylpyrimidine phosphotransferase (EC 2.7.4.7), encoded by fig|1165092.3.peg.2148 or RefSeq.1165092.3.ALYD01000027.CDS.20712.21512.fwd.
- 4-Methyl-5--2-phosphoethyl-thiazole + 4-Amino-2-methyl-5-diphosphomethylpyrimidine <-> PPi + Thiamine phosphate in the cytosol_0. 2 methyl 4 amino 5 hydroxymethylpyrimidine diphosphate 4 methyl 5 2 phosphoethyl thiazole 2 methyl 4 aminopyridine 5 methenyltransferase (EC 2.5.1.3), encoded by fig|1165092.3.peg.2147.
- H+ + Thiamine phosphate + ATP -> ADP + TPP in the cytosol_0. ATP:thiamin-phosphate phosphotransferase (EC 2.7.4.16), encoded by unknown gene.
- ATP + Thiamin <-> AMP + TPP + H+ in the cytosol_0. ATP thiamine diphosphotransferase (EC 2.7.6.2), encoded by fig|1165092.3.peg.2402.
- Pyruvate + H+ + Glyceraldehyde3-phosphate -> CO2 + 1-deoxy-D-xylulose5-phosphate in the cytosol_0. 1-Deoxy-D-xylulose-5-phosphate pyruvate-lyase (carboxylating) (EC 2.2.1.7), encoded by fig|1165092.3.peg.2162 or RefSeq.1165092.3.ALYD01000027.CDS.31971.33863.fwd.
- ATP + 4-Methyl-5--2-hydroxyethyl-thiazole <-> ADP + H+ + 4-Methyl-5--2-phosphoethyl-thiazole in the cytosol_0. ATP:4-methyl-5-(2-hydroxyethyl)-thiazole 2-phosphotransferase (EC 2.7.1.50), encoded by fig|1165092.3.peg.2150.

Genes: fig|1165092.3.peg.2147, fig|1165092.3.peg.2148, RefSeq.1165092.3.ALYD01000027.CDS.20712.21512.fwd, fig|1165092.3.peg.2402, fig|1165092.3.peg.2162, RefSeq.1165092.3.ALYD01000027.CDS.31971.33863.fwd, fig|1165092.3.peg.2150